One subsystem of S47_minglc_871_04-11-2021 (andreas-wagner-uzh/community-assembly-2022), a genome-scale metabolic model of an organism or community that the file does not name: 11 reactions.
The model file names no subsystems; reactions are grouped by the subsystem or pathway that their identifiers have in BiGG, VMH, KEGG or MetaCyc, so a group may be only a fragment of its pathway.

reaction | equation | compartment | EC | gene rule | PMID
2-Hydroxy-2-hydropyrone-4,6-dicarboxylate:NADP+ 6-oxidoreductase | NADP + 2-Hydroxy-2-hydropyrone-4,6-dicarboxylate => NADPH + H+ + 2-Pyrone-4,6-dicarboxylate | cytosol | - | - | -
4-oxalocrotonate tautomerase | 2-Hydroxymuconate => 4-Oxalocrotonate | cytosol | - | - | -
rxn02948 | H2O + 4-Oxalocrotonate => CO2 + 4h2opntn | cytosol | - | - | -
4-hydroxybenzoate,NAD(P)H:oxygen oxidoreductase (3-hydroxylating) | NADH + O2 + H+ + 4hbz => H2O + NAD + Protocatechuate | cytosol | - | - | -
rxn02746 | 3-Hydroxy-cis,cis-muconate => Maleylacetate | cytosol | - | - | -
3-oxoadipate:NADP+ oxidoreductase | NADPH + H+ + Maleylacetate => NADP + 3-Oxoadipate | cytosol | - | - | -
(S)-3-Hydroxybutanoyl-CoA:NADP+ oxidoreductase | NADP + 3hbcoa => NADPH + H+ + aacoa | cytosol | - | - | -
dicarboxylate 3oxoacyl-coa thiolase (c7:0) | CoA + 3-Ketopimelyl-CoA => Acetyl-CoA + Glutaryl-CoA | cytosol | - | - | -
4-Hydroxybenzoate:CoA ligase (AMP-forming) | ATP + CoA + 4hbz => PPi + AMP + 4-Hydroxybenzoyl-CoA | cytosol | - | - | -
pimeloyl-CoA:NAD+ oxidoreductase | NAD + Pimeloyl-CoA => NADH + H+ + 6-Carboxyhex-2-enoyl-CoA | cytosol | - | - | -
2-Hydroxy-4-oxobutane-1,2,4-tricarboxylate 2,3-hydro-lyase | H2O + 4-Oxalomesaconate => 4-Carboxy-4-hydroxy-2-oxoadipate | cytosol | - | - | -

Subsystem: Benzoate degradation